GCF_022693525.1 (pascalaldo/bigg_models_data): Phenylalanine, tyrosine and tryptophan biosynthesis
Organism: an organism or community that the file does not name
5 reactions and 5 genes.
The model file names no subsystems; reactions are grouped by the subsystem or pathway that their identifiers have in BiGG, VMH, KEGG or MetaCyc, so a group may be only a fragment of its pathway.

1. Anthranilate synthase 2, EC 4.1.3.27
   Chorismate + Ammonium → Anthranilate + H2O + H+ + Pyruvate  (cytosol)
   Genes: CLOINNGCF_022693525_10000 and CLOINNGCF_022693525_10005
   KEGG R00985; MetaNetX MNXR95844

2. ARNO
   L-Arogenate + NAD+ → CO2 + H+ + NADH + L-Tyrosine  (cytosol)
   Genes: CLOINNGCF_022693525_17515

3. L-Arogenate hydro-lyase, EC 4.2.1.51, 4.2.1.91
   L-Arogenate → CO2 + H2O + L-Phenylalanine  (cytosol)
   Genes: CLOINNGCF_022693525_17540
   Rhea 12536, 12537; KEGG R00691; MetaNetX MNXR95958

4. C4HP
   3-(4-Hydroxyphenyl)pyruvate + H+ ⇌ 4-Hydroxyphenylacetaldehyde + CO2  (cytosol)

5. HPH4CL
   4-Hydroxyphenylacetate + H+ → CO2 + 4-methylphenol  (cytosol)
   Genes: CLOINNGCF_022693525_01150

Genes: CLOINNGCF_022693525_10000, CLOINNGCF_022693525_10005, CLOINNGCF_022693525_17515, CLOINNGCF_022693525_17540, CLOINNGCF_022693525_01150